Ubiquinone and other terpenoid-quinone biosynthesis in Klebsiella pneumoniae subsp pneumoniae KPNIH20
Subsystem of AGORA2 Klebsiella pneumoniae subsp pneumoniae KPNIH20, a genome-scale metabolic model of Klebsiella pneumoniae subsp pneumoniae KPNIH20, version 2.01. It holds 23 reactions and 17 genes.
Reactions are grouped by the subsystem they have in other AGORA2 strains.

1. oxidoreductase, EC 1.14.13.-
   2-Octaprenyl-3-methyl-6-methoxy-1,4-benzoquinone + NADPH + O2 → H2O + NADP+ + 2-Octaprenyl-3-methyl-5-hydroxy-6-methoxy-1,4-benzoquinone  (cytoplasm)
   Genes: 1128954.3.520_16.peg

2. 3-demethylubiquinone-9 3-o-methyltransferase, EC 2.1.1.64
   S-Adenosyl-L-methionine + 2-Octaprenyl-3-methyl-5-hydroxy-6-methoxy-1,4-benzoquinone ⇌ S-Adenosyl-L-homocysteine + Ubiquinone-8  (cytoplasm)
   Genes: 1128954.3.140_11.peg or 1128954.3.140_11.peg or 1128954.3.4505_11.peg or 1128954.3.4505_11.peg

3. S-adenosylmethione:2-demthylmenaquinone methyltransferase (menaquinone 8)
   2-Demethylmenaquinone 8 + S-Adenosyl-L-methionine ⇌ S-Adenosyl-L-homocysteine + H+ + Menaquinone 8  (cytoplasm)
   Genes: 1128954.3.4433.peg

4. S-adenosylmethione:2-demthylmenaquinole methyltransferase (menaquinone 8), EC 2.1.1.163
   2-Demethylmenaquinol 8 + S-Adenosyl-L-methionine → S-Adenosyl-L-homocysteine + H+ + Menaquinol 8  (cytoplasm)

5. Chorismate pyruvate lyase, EC 4.1.3.40
   chorismate → 4-hydroxybenzoate + Pyruvate  (cytoplasm)
   Genes: 1128954.3.3555_1.peg

6. Hydroxybenzoate octaprenyltransferase, EC 2.5.1.39
   4-hydroxybenzoate + all-trans-Octaprenyl diphosphate → 3-Octaprenyl-4-hydroxybenzoate + Diphosphate  (cytoplasm)
   Genes: 1128954.3.3554_4.peg

7. Octaprenyl-hydroxybenzoate decarboxylase, EC 4.1.1.-
   3-Octaprenyl-4-hydroxybenzoate + H+ → 2-Octaprenylphenol + CO2  (cytoplasm)
   Genes: 1128954.3.2355_6.peg

8. 2-Octaprenylphenol hydroxylase (anaerobic)
   2-Octaprenylphenol + 2 ATP + 3 H2O + NAD+ → 2-Octaprenyl-6-hydroxyphenol + 2 ADP + 3 H+ + NADH + 2 phosphate  (cytoplasm)

9. 2-octaprenyl-6-hydroxyphenol methylase, EC 2.1.1.222, 2.1.1.64
   2-Octaprenyl-6-hydroxyphenol + S-Adenosyl-L-methionine → 2-Octaprenyl-6-methoxyphenol + S-Adenosyl-L-homocysteine + H+  (cytoplasm)
   Genes: 1128954.3.140_11.peg or 1128954.3.140_11.peg or 1128954.3.4505_11.peg or 1128954.3.4505_11.peg

10. 2-octaprenyl-6-methoxyphenol hydroxylase, EC 1.14.13.-
   2-Octaprenyl-6-methoxyphenol + O2 → 2-Octaprenyl-6-methoxy-1,4-benzoquinone + H2O  (cytoplasm)
   Genes: 1128954.3.1810.peg

11. 2-octaprenyl-6-methoxyphenol hydroxylase (anaerobic), EC 1.14.13.-
   2-Octaprenyl-6-methoxyphenol + 2 ATP + 3 H2O + NAD+ → 2-Octaprenyl-6-methoxy-1,4-benzoquinol + 2 ADP + 3 H+ + NADH + 2 phosphate  (cytoplasm)

12. 2-Octaprenyl-6-methoxy-benzoquinol methylase, EC 2.1.1.201
   2-Octaprenyl-6-methoxy-1,4-benzoquinol + S-Adenosyl-L-methionine → 2-Octaprenyl-3-methyl-6-methoxy- 1,4-benzoquinol + S-Adenosyl-L-homocysteine + H+  (cytoplasm)

13. 2-Octaprenyl-3-methyl-6-methoxy-1,4-benzoquinol hydroxylase (anaerobic), EC 1.14.13.-
   2-Octaprenyl-3-methyl-6-methoxy- 1,4-benzoquinol + 2 ATP + 3 H2O + NAD+ → 2-Octaprenyl-3-methyl-5-hydroxy-6-methoxy-1,4-benzoquinol + 2 ADP + 3 H+ + NADH + 2 phosphate  (cytoplasm)

14. 3-Dimethylubiquinonol 3-methyltransferase, EC 2.1.1.64
   2-Octaprenyl-3-methyl-5-hydroxy-6-methoxy-1,4-benzoquinol + S-Adenosyl-L-methionine → S-Adenosyl-L-homocysteine + H+ + Ubiquinol-8  (cytoplasm)

15. isochorismate synthase, EC 5.4.99.6
   chorismate ⇌ Isochorismate  (cytoplasm)
   Genes: 1128954.3.165.peg

16. 2-succinyl-5-enolpyruvyl-6-hydroxy-3-cyclohexene-1-carboxylic-acid synthase, EC 2.2.1.9
   2-Oxoglutarate + H+ + Isochorismate → 2-Succinyl-5-enolpyruvyl-6-hydroxy-3-cyclohexene-1-carboxylate + CO2  (cytoplasm)
   Genes: 1128954.3.164.peg

17. 2-succinyl-6-hydroxy-2,4-cyclohexadiene-1-carboxylate synthase, EC 4.2.99.20
   2-Succinyl-5-enolpyruvyl-6-hydroxy-3-cyclohexene-1-carboxylate → 2-Succinyl-6-hydroxy-2,4-cyclohexadiene-1-carboxylate + Pyruvate  (cytoplasm)
   Genes: 1128954.3.163.peg

18. O-succinylbenzoate-CoA synthase, EC 4.2.1.-
   2-Succinyl-6-hydroxy-2,4-cyclohexadiene-1-carboxylate → H2O + o-Succinylbenzoate  (cytoplasm)
   Genes: 1128954.3.161.peg

19. o-succinylbenzoate-CoA ligase, EC 6.2.1.26
   ATP + CoA + o-Succinylbenzoate → AMP + Diphosphate + O-Succinylbenzoyl-CoA  (cytoplasm)
   Genes: 1128954.3.160.peg

20. 1,4-dihydroxy-2-naphthoyl-CoA synthase
   H+ + O-Succinylbenzoyl-CoA → 1,4-Dihydroxy-2-naphthoyl-CoA + H2O  (cytoplasm)
   Genes: KPNIH20_RS26515

21. 1,4-dihydroxy-2-naphthoyl-CoA hydrolase
   1,4-Dihydroxy-2-naphthoyl-CoA + H2O → CoA + 1,4-Dihydroxy-2-naphthoate + H+  (cytoplasm)
   Genes: 1128954.3.2919.peg

22. 1,4-dihydroxy-2-naphthoate octaprenyltransferase
   1,4-Dihydroxy-2-naphthoate + all-trans-Octaprenyl diphosphate → 2-Demethylmenaquinone 8 + CO2 + H+ + Diphosphate  (cytoplasm)
   Genes: 1128954.3.3756.peg

23. naphthoate synthase, EC 4.1.3.36
   O-Succinylbenzoyl-CoA → CoA + 1,4-Dihydroxy-2-naphthoate  (cytoplasm)
   Genes: 1128954.3.162.peg